Aminosugar metabolism in an organism or community that the file does not name
Subsystem of Automatically generated model for Zebrafish-Muscle-het - Zebrafish-Muscle-het (SimonLammmm/ad-pd-retinoid), a genome-scale metabolic model of an organism or community that the file does not name. It holds 4 reactions.
The model file names no subsystems; reactions are grouped by the subsystem or pathway that their identifiers have in BiGG, VMH, KEGG or MetaCyc, so a group may be only a fragment of its pathway.

- 2 H2O + Chtn c -> 3 N-Acetyl-D-glucosamine in the extracellular space. [1,4-(N-Acetyl-beta-D-glucosaminyl)]n glycanohydrolase [extracellular] (EC 3.2.1.14), no gene assigned.
- N-Acetyl-D-glucosamine <-> N-Acetyl-D-mannosamine in the cytoplasm. N-acetyl-D-glucosamine 2-epimerase [cytosol] (EC 5.1.3.8), no gene assigned.
- Phosphate + N-Acetylneuraminate <-> H2O + Phosphoenolpyruvate + N-Acetyl-D-mannosamine in the cytoplasm. phosphoenolpyruvate:N-acetyl-D-mannosamine C-(1-carboxyvinyl)transferase (phosphate-hydrolysing, 2-carboxy-2-oxoethyl-forming) [cytosol] (EC 2.5.1.56), no gene assigned.
- ATP + D-Glucosamine -> ADP + D-Glucosamine 6-phosphate in the cytoplasm. ATP:D-glucosamine 6-phosphotransferase [mitochondrial outer membrane] (EC 2.7.1.1), no gene assigned.